Arginine and proline metabolism in Collinsella intestinalis
Subsystem of 147207.0 (lanl/friendlyNets), a genome-scale metabolic model of Collinsella intestinalis. It holds 13 reactions and 8 genes.
The model file names no subsystems; reactions are grouped by the subsystem or pathway that their identifiers have in BiGG, VMH, KEGG or MetaCyc, so a group may be only a fragment of its pathway.

1. ATP:L-glutamate 5-phosphotransferase (rxn00179_c0), EC 2.7.2.11
   L-Glutamate + ATP → L-Glutamyl 5-phosphate + ADP  (cytosol)
   Genes: WP_270471877.1

2. L-glutamate-5-semialdehyde:NADP+ 5-oxidoreductase (phosphorylating) (rxn02373_c0), EC 1.2.1.41
   NADPH + H+ + L-Glutamyl 5-phosphate → L-Glutamate5-semialdehyde + NADP + Phosphate  (cytosol)
   Genes: WP_270471875.1

3. L-glutamate 5-semialdehyde dehydratase (spontaneous) (rxn02374_c0)
   L-Glutamate5-semialdehyde → H2O + H+ + 1-Pyrroline-5-carboxylate  (cytosol)

4. L-Proline:NADP+ 5-oxidoreductase (rxn00931_c0), EC 1.5.1.2
   NADP + L-Proline ⇌ 1-Pyrroline-5-carboxylate + NADPH + 2 H+  (cytosol)
   Genes: WP_270472114.1

5. L-Proline:NAD+ 5-oxidoreductase (rxn00929_c0), EC 1.5.1.2
   NAD + L-Proline ⇌ NADH + 2 H+ + 1-Pyrroline-5-carboxylate  (cytosol)
   Genes: WP_270472114.1

6. L-Ornithine:2-oxo-acid aminotransferase (rxn00467_c0), EC 2.6.1.13
   L-Glutamate + L-Glutamate5-semialdehyde → 2-Oxoglutarate + Ornithine  (cytosol)

7. N2-Acetyl-L-ornithine amidohydrolase (rxn00469_c0), EC 3.5.1.14, 3.5.1.16
   N-Acetylornithine + H2O ⇌ Acetate + Ornithine  (cytosol)
   Genes: WP_270471468.1

8. N-acetyl-L-citrulline amidohydrolase (rxn15972_c0), EC 3.5.1.16
   N-Acetyl-L-citrulline + H2O ⇌ Acetate + Citrulline  (cytosol)
   Genes: WP_270471468.1

9. Carbamoyl-phosphate:L-ornithine carbamoyltransferase (rxn01019_c0), EC 2.1.3.3
   Ornithine + Carbamoylphosphate → Phosphate + H+ + Citrulline  (cytosol)
   Genes: argF [WP_039910204.1]

10. L-ornithine carboxy-lyase (putrescine-forming) (rxn00470_c0), EC 4.1.1.17
   Ornithine + H+ → CO2 + Putrescine  (cytosol)

11. Acetyl-CoA:L-glutamate N-acetyltransferase (rxn00192_c0), EC 2.3.1.1
   Acetyl-CoA + L-Glutamate → N-Acetyl-L-glutamate + CoA + H+  (cytosol)
   Genes: WP_270471007.1

12. L-Arginine iminohydrolase (rxn00395_c0), EC 3.5.3.6
   H2O + L-Arginine → Citrulline + NH3  (cytosol)
   Genes: arcA [WP_006722378.1]

13. Agmatine iminohydrolase (rxn01029_c0), EC 3.5.3.12
   Agmatine + H2O → N-Carbamoylputrescine + NH3  (cytosol)
   Genes: WP_270471116.1